TRUNC_070 (petemeng/metagenomics-best-practices): heterolactic fermentation
Organism: an organism or community that the file does not name
81 reactions and 11 genes.

- Phosphate + Acetyl-CoA <=> CoA + Acetylphosphate in the cytosol. acetyl-CoA:phosphate acetyltransferase (EC 2.3.1.8), encoded by TRUNC_070__k141_55353_42.
- ATP + D-Glucose => H+ + ADP + D-glucose-6-phosphate in the cytosol. ATP:D-glucose 6-phosphotransferase (EC 2.7.1.1, 2.7.1.2), encoded by TRUNC_070__k141_12914_18.
- D-glucose-6-phosphate <=> D-fructose-6-phosphate in the cytosol. D-glucose-6-phosphate aldose-ketose-isomerase (EC 5.3.1.9), encoded by TRUNC_070__k141_56029_10.
- beta-D-Glucose 6-phosphate <=> D-fructose-6-phosphate in the cytosol. beta-D-Glucose 6-phosphate ketol-isomerase (EC 5.3.1.9), encoded by TRUNC_070__k141_56029_10.
- NADP + D-glucose-6-phosphate <=> H+ + NADPH + 6-phospho-D-glucono-1-5-lactone in the cytosol. D-glucose-6-phosphate:NADP+ 1-oxidoreductase (EC 1.1.1.49), encoded by TRUNC_070__k141_31077_2.
- NADP + beta-D-Glucose 6-phosphate <=> H+ + NADPH + 6-phospho-D-glucono-1-5-lactone in the cytosol. beta-D-Glucose-6-phosphate:NADP+ 1-oxoreductase (EC 1.1.1.49), encoded by TRUNC_070__k141_31077_2.
- NADP + 6-O-phosphonato-alpha-D-glucopyranose <=> H+ + NADPH + 6-phospho-D-glucono-1-5-lactone in the cytosol. D-glucose-6-phosphate:NADP+ 1-oxidoreductase (EC 1.1.1.49), encoded by TRUNC_070__k141_31077_2.
- D-glucose-6-phosphate <=> beta-D-Glucose 6-phosphate in the cytosol. alpha-D-Glucose 6-phosphate ketol-isomerase (EC 5.3.1.9), encoded by TRUNC_070__k141_56029_10.
- 2-Phospho-D-glycerate <=> H2O + Phosphoenolpyruvate in the cytosol. 2-phospho-D-glycerate hydro-lyase (phosphoenolpyruvate-forming) (EC 4.2.1.11), encoded by TRUNC_070__k141_16170_6.
- H+ + ADP + Phosphoenolpyruvate => Pyruvate + ATP in the cytosol. ATP:pyruvate 2-O-phosphotransferase (EC 2.7.1.40), encoded by TRUNC_070__k141_55353_15.
- NAD + D-Lactate <=> Pyruvate + H+ + NADH in the cytosol. (R)-Lactate:NAD+ oxidoreductase (EC 1.1.1.28), encoded by TRUNC_070__k141_2431_16.
- H+ + Phosphoenolpyruvate + GDP => Pyruvate + GTP in the cytosol. GTP:pyruvate 2-O-phosphotransferase (EC 2.7.1.40), encoded by TRUNC_070__k141_55353_15.
- H+ + Phosphoenolpyruvate + CDP => Pyruvate + CTP in the cytosol. CTP:pyruvate 2-O-phosphotransferase (EC 2.7.1.40), encoded by TRUNC_070__k141_55353_15.
- H+ + UDP + Phosphoenolpyruvate => Pyruvate + UTP in the cytosol. UTP:pyruvate 2-O-phosphotransferase (EC 2.7.1.40), encoded by TRUNC_070__k141_55353_15.
- H+ + Phosphoenolpyruvate + IDP => Pyruvate + ITP in the cytosol. ITP:pyruvate 2-O-phosphotransferase (EC 2.7.1.40), encoded by TRUNC_070__k141_55353_15.
- D-Glucose + ITP => H+ + D-glucose-6-phosphate + IDP in the cytosol. ITP:D-glucose 6-phosphotransferase (EC 2.7.1.1, 2.7.1.2), encoded by TRUNC_070__k141_12914_18.
- ITP + D-Fructose => H+ + IDP + D-fructose-6-phosphate in the cytosol. ITP:D-fructose 6-phosphotransferase (EC 2.7.1.1, 2.7.1.2), encoded by TRUNC_070__k141_12914_18.
- ITP + D-Mannose => H+ + IDP + D-mannose-6-phosphate in the cytosol. ITP:D-mannose 6-phosphotransferase (EC 2.7.1.1, 2.7.1.2), encoded by TRUNC_070__k141_12914_18.
- ITP + GLUM => H+ + IDP + D-Glucosamine phosphate in the cytosol. ITP:D-glucosamine 6-phosphotransferase (EC 2.7.1.1, 2.7.1.2), encoded by TRUNC_070__k141_12914_18.
- ITP + D-Hexose => IDP + D-Hexose 6-phosphate in the cytosol. ITP:D-hexose 6-phosphotransferase (EC 2.7.1.1, 2.7.1.2), encoded by TRUNC_070__k141_12914_18.
- ITP + Sorbitol => H+ + IDP + Sorbitol 6-phosphate in the cytosol. ITP:D-hexose 6-phosphotransferase (EC 2.7.1.1, 2.7.1.2), encoded by TRUNC_070__k141_12914_18.
- ITP + ALPHA-D-GLUCOSE => H+ + IDP + 6-O-phosphonato-alpha-D-glucopyranose in the cytosol. ITP:D-glucose 6-phosphotransferase (EC 2.7.1.1, 2.7.1.2), encoded by TRUNC_070__k141_12914_18.
- 6-O-phosphonato-alpha-D-glucopyranose <=> 6-O-phosphonato-beta-D-fructofuranose in the cytosol. alpha-D-Glucose 6-phosphate ketol-isomerase (EC 5.3.1.9), encoded by TRUNC_070__k141_56029_10.
- ITP + beta-D-Glucose => H+ + IDP + beta-D-Glucose 6-phosphate in the cytosol. ITP:D-glucose 6-phosphotransferase (EC 2.7.1.1, 2.7.1.2), encoded by TRUNC_070__k141_12914_18.
- ITP + D-Fructose => H+ + IDP + 6-O-phosphonato-beta-D-fructofuranose in the cytosol. ITP:D-fructose 6-phosphotransferase (EC 2.7.1.1, 2.7.1.2), encoded by TRUNC_070__k141_12914_18.
- ITP + ALPHA-D-MANNOSE => H+ + IDP + D-mannose-6-phosphate in the cytosol. ITP:D-mannose 6-phosphotransferase (EC 2.7.1.1, 2.7.1.2), encoded by TRUNC_070__k141_12914_18.
- ITP + beta-D-Mannose => H+ + IDP + D-mannose-6-phosphate in the cytosol. ITP:D-mannose 6-phosphotransferase (EC 2.7.1.1, 2.7.1.2), encoded by TRUNC_070__k141_12914_18.
- ITP + beta-D-Glucosamine => H+ + IDP + D-Glucosamine phosphate in the cytosol. ITP:D-glucosamine 6-phosphotransferase (EC 2.7.1.1, 2.7.1.2), encoded by TRUNC_070__k141_12914_18.
- H+ + Phosphoenolpyruvate + dADP => Pyruvate + dATP in the cytosol. dATP:pyruvate 2-O-phosphotransferase (EC 2.7.1.40), encoded by TRUNC_070__k141_55353_15.
- D-Glucose + dATP => H+ + D-glucose-6-phosphate + dADP in the cytosol. dATP:D-glucose 6-phosphotransferase (EC 2.7.1.1, 2.7.1.2), encoded by TRUNC_070__k141_12914_18.
- D-Fructose + dATP => H+ + D-fructose-6-phosphate + dADP in the cytosol. dATP:D-fructose 6-phosphotransferase (EC 2.7.1.1, 2.7.1.2), encoded by TRUNC_070__k141_12914_18.
- dATP + D-Mannose => H+ + D-mannose-6-phosphate + dADP in the cytosol. dATP:D-mannose 6-phosphotransferase (EC 2.7.1.1, 2.7.1.2), encoded by TRUNC_070__k141_12914_18.
- dATP + GLUM => H+ + D-Glucosamine phosphate + dADP in the cytosol. dATP:D-glucosamine 6-phosphotransferase (EC 2.7.1.1, 2.7.1.2), encoded by TRUNC_070__k141_12914_18.
- dATP + D-Hexose => dADP + D-Hexose 6-phosphate in the cytosol. dATP:D-hexose 6-phosphotransferase (EC 2.7.1.1, 2.7.1.2), encoded by TRUNC_070__k141_12914_18.
- dATP + Sorbitol => H+ + dADP + Sorbitol 6-phosphate in the cytosol. dATP:D-hexose 6-phosphotransferase (EC 2.7.1.1, 2.7.1.2), encoded by TRUNC_070__k141_12914_18.
- dATP + ALPHA-D-GLUCOSE => H+ + dADP + 6-O-phosphonato-alpha-D-glucopyranose in the cytosol. dATP:D-glucose 6-phosphotransferase (EC 2.7.1.1, 2.7.1.2), encoded by TRUNC_070__k141_12914_18.
- dATP + beta-D-Glucose => H+ + dADP + beta-D-Glucose 6-phosphate in the cytosol. dATP:D-glucose 6-phosphotransferase (EC 2.7.1.1, 2.7.1.2), encoded by TRUNC_070__k141_12914_18.
- D-Fructose + dATP => H+ + dADP + 6-O-phosphonato-beta-D-fructofuranose in the cytosol. dATP:D-fructose 6-phosphotransferase (EC 2.7.1.1, 2.7.1.2), encoded by TRUNC_070__k141_12914_18.
- dATP + ALPHA-D-MANNOSE => H+ + D-mannose-6-phosphate + dADP in the cytosol. dATP:D-mannose 6-phosphotransferase (EC 2.7.1.1, 2.7.1.2), encoded by TRUNC_070__k141_12914_18.
- dATP + beta-D-Mannose => H+ + D-mannose-6-phosphate + dADP in the cytosol. dATP:D-mannose 6-phosphotransferase (EC 2.7.1.1, 2.7.1.2), encoded by TRUNC_070__k141_12914_18.
- dATP + beta-D-Glucosamine => H+ + D-Glucosamine phosphate + dADP in the cytosol. dATP:D-glucosamine 6-phosphotransferase (EC 2.7.1.1, 2.7.1.2), encoded by TRUNC_070__k141_12914_18.
- H+ + Phosphoenolpyruvate + dGDP => Pyruvate + dGTP in the cytosol. dGTP:pyruvate 2-O-phosphotransferase (EC 2.7.1.40), encoded by TRUNC_070__k141_55353_15.
- H+ + Phosphoenolpyruvate + NDP => Pyruvate + NTP in the cytosol. NTP:pyruvate O2-phosphotransferase (EC 2.7.1.40), encoded by TRUNC_070__k141_55353_15.
- NAD + Ethanol <=> H+ + NADH + Acetaldehyde in the cytosol. Ethanol:NAD+ oxidoreductase (EC 1.1.1.1), encoded by TRUNC_070__k141_11329_27 or TRUNC_070__k141_2431_24.
- ATP + D-Fructose => H+ + ADP + D-fructose-6-phosphate in the cytosol. ATP:D-fructose 6-phosphotransferase (EC 2.7.1.1, 2.7.1.2), encoded by TRUNC_070__k141_12914_18.
- NAD + Glycerol <=> H+ + NADH + D-Glyceraldehyde in the cytosol. Glycerol:NAD+ oxidoreductase (EC 1.1.1.1), encoded by TRUNC_070__k141_11329_27 or TRUNC_070__k141_2431_24.
- Phosphate + NAD + Glyceraldehyde3-phosphate <=> H+ + NADH + 1,3-Bisphospho-D-glycerate in the cytosol. D-Glyceraldehyde-3-phosphate:NAD+ oxidoreductase(phosphorylating) (EC 1.2.1.12), encoded by TRUNC_070__k141_55353_13.
- ATP + 3-Phosphoglycerate <=> ADP + 1,3-Bisphospho-D-glycerate in the cytosol. ATP:3-phospho-D-glycerate 1-phosphotransferase (EC 2.7.2.3), encoded by TRUNC_070__k141_55353_14.
- H+ + 1,3-Bisphospho-D-glycerate => DPG in the cytosol. 3-phospho-D-glycerate 1,2-phosphomutase (EC 5.4.2.11), no gene assigned.
- H2O + DPG => 2 H+ + Phosphate + 3-Phosphoglycerate in the cytosol. 2,3-bisphospho-D-glycerate 2-phosphohydrolase (EC 5.4.2.11), no gene assigned.
- 2-Phospho-D-glycerate <=> 3-Phosphoglycerate in the cytosol. 2-Phospho-D-glycerate 2,3-phosphomutase (EC 5.4.2.11), no gene assigned.
- ATP + D-Mannose => H+ + ADP + D-mannose-6-phosphate in the cytosol. ATP:D-mannose 6-phosphotransferase (EC 2.7.1.1, 2.7.1.2), encoded by TRUNC_070__k141_12914_18.
- D-Ribulose5-phosphate <=> D-Xylulose5-phosphate in the cytosol. D-Ribulose-5-phosphate 3-epimerase (EC 5.1.3.1), no gene assigned.
- ATP + beta-D-Glucose => H+ + ADP + beta-D-Glucose 6-phosphate in the cytosol. ATP:beta-D-glucose 6-phosphotransferase (EC 2.7.1.1, 2.7.1.2), encoded by TRUNC_070__k141_12914_18.
- ATP + GLUM => H+ + ADP + D-Glucosamine phosphate in the cytosol. ATP:D-glucosamine 6-phosphotransferase (EC 2.7.1.1, 2.7.1.2), encoded by TRUNC_070__k141_12914_18.
- NAD + Retinol <=> H+ + NADH + Retinal in the cytosol. Retinol:NAD+ oxidoreductase (EC 1.1.1.1), encoded by TRUNC_070__k141_11329_27 or TRUNC_070__k141_2431_24.
- NADH + Mevaldate => NAD + Mevalonic acid in the cytosol. (R)-Mevalonate:NAD+ oxidoreductase (EC 1.1.1.1), encoded by TRUNC_070__k141_11329_27 or TRUNC_070__k141_2431_24.
- H+ + NADH + Propanal <=> NAD + Optal in the cytosol. Propane-1,3-diol:NAD+ 1-oxidoreductase (EC 1.1.1.1), encoded by TRUNC_070__k141_11329_27 or TRUNC_070__k141_2431_24.
- NAD + 2-phenylethanol <=> H+ + NADH + alpha-Tolualdehyde in the cytosol. Phenylethylalcohol:NAD+ oxidoreductase (EC 1.1.1.1), encoded by TRUNC_070__k141_11329_27 or TRUNC_070__k141_2431_24.
- ATP + D-Hexose => ADP + D-Hexose 6-phosphate in the cytosol. ATP:D-hexose 6-phosphotransferase (EC 2.7.1.1, 2.7.1.2), encoded by TRUNC_070__k141_12914_18.
- ATP + Sorbitol => H+ + ADP + Sorbitol 6-phosphate in the cytosol. ATP:D-hexose 6-phosphotransferase (EC 2.7.1.1, 2.7.1.2), encoded by TRUNC_070__k141_12914_18.
- 3-Phospho-D-erythronate <=> H2O + Phosphoenol-4-deoxy-3-tetrulosonate in the cytosol. 3-Phospho-D-erythronate hydro-lyase (EC 4.2.1.11), encoded by TRUNC_070__k141_16170_6.
- NAD + Tyrosol <=> H+ + NADH + 4-Hydroxyphenylacetaldehyde in the cytosol. 4-Hydroxyphenylethanol:NAD+ oxidoreductase (EC 1.1.1.1), encoded by TRUNC_070__k141_11329_27 or TRUNC_070__k141_2431_24.
- NAD + 5beta-Cholestane-3alpha,7alpha,26-triol <=> H+ + NADH + 3alpha,7alpha-Dihydroxy-5beta-cholestan-26-al in the cytosol. rxn03282 (EC 1.1.1.1), encoded by TRUNC_070__k141_11329_27 or TRUNC_070__k141_2431_24.
- NAD + 3,4-Dihydroxyphenylethyleneglycol <=> H+ + NADH + 3,4-Dihydroxymandelaldehyde in the cytosol. 3,4-Dihydroxyphenylethyleneglycol:NAD+ oxidoreductase (EC 1.1.1.1), encoded by TRUNC_070__k141_11329_27 or TRUNC_070__k141_2431_24.
- NAD + Isoamyl alcohol <=> H+ + NADH + 3-Methylbutanal in the cytosol. 3-Methylbutanol:NAD(P) oxidoreductase (EC 1.1.1.1), encoded by TRUNC_070__k141_11329_27 or TRUNC_070__k141_2431_24.
- NAD + 1-Naphthalenemethanol <=> H+ + NADH + 1-Naphthaldehyde in the cytosol. 1-hydroxymethylnaphthalene:NAD+ oxidoreductase (EC 1.1.1.1), encoded by TRUNC_070__k141_11329_27 or TRUNC_070__k141_2431_24.
- NAD + (2-Naphthyl)methanol <=> H+ + NADH + 2-Naphthaldehyde in the cytosol. (2-naphthyl)methanol:NAD+ oxidoreductase (EC 1.1.1.1), encoded by TRUNC_070__k141_11329_27 or TRUNC_070__k141_2431_24.
- H+ + NADH + Chloral hydrate => H2O + NAD + Trichloroethanol in the cytosol. Trichloroethanol:NAD+ oxidoreductase (EC 1.1.1.1), encoded by TRUNC_070__k141_11329_27 or TRUNC_070__k141_2431_24.
- H+ + NADH + Aldophosphamide <=> NAD + Alcophosphamide in the cytosol. alcophosphamide:NAD+ oxidoreductase (EC 1.1.1.1), encoded by TRUNC_070__k141_11329_27 or TRUNC_070__k141_2431_24.
- NAD + 2-Phenyl-1,3-propanediol monocarbamate <=> H+ + NADH + 3-Carbamoyl-2-phenylpropionaldehyde in the cytosol. 2-phenyl-1,3-propanediol monocarbamate:NAD+ oxidoreductase (EC 1.1.1.1), encoded by TRUNC_070__k141_11329_27 or TRUNC_070__k141_2431_24.
- NAD + 4-Hydroxy-5-phenyltetrahydro-1,3-oxazin-2-one <=> H+ + NADH + 5-Phenyl-1,3-oxazinane-2,4-dione in the cytosol. 4-hydroxy-5-phenyltetrahydro-1,3-oxazin-2-one:NAD+ oxidoreductase (EC 1.1.1.1), encoded by TRUNC_070__k141_11329_27 or TRUNC_070__k141_2431_24.
- NAD + trans-3-Chloro-2-propene-1-ol <=> H+ + NADH + 3-Chloroallyl aldehyde in the cytosol. trans-3-Chloro-2-propene-1-ol:NAD+ oxidoreductase (EC 1.1.1.1), encoded by TRUNC_070__k141_11329_27 or TRUNC_070__k141_2431_24.
- NAD + cis-3-Chloro-2-propene-1-ol <=> H+ + NADH + cis-3-Chloroallyl aldehyde in the cytosol. cis-3-Chloro-2-propene-1-ol:NAD+ oxidoreductase (EC 1.1.1.1), encoded by TRUNC_070__k141_11329_27 or TRUNC_070__k141_2431_24.
- ATP + D-Fructose => H+ + ADP + 6-O-phosphonato-beta-D-fructofuranose in the cytosol. ATP:D-fructose 6-phosphotransferase (EC 2.7.1.1, 2.7.1.2), encoded by TRUNC_070__k141_12914_18.
- ATP + ALPHA-D-MANNOSE => H+ + ADP + D-mannose-6-phosphate in the cytosol. ATP:D-mannose 6-phosphotransferase (EC 2.7.1.1, 2.7.1.2), encoded by TRUNC_070__k141_12914_18.
- ATP + beta-D-Mannose => H+ + ADP + D-mannose-6-phosphate in the cytosol. ATP:D-mannose 6-phosphotransferase (EC 2.7.1.1, 2.7.1.2), encoded by TRUNC_070__k141_12914_18.
- ATP + ALPHA-D-GLUCOSE => H+ + ADP + 6-O-phosphonato-alpha-D-glucopyranose in the cytosol. ATP:alpha-D-glucose 6-phosphotransferase (EC 2.7.1.1, 2.7.1.2), encoded by TRUNC_070__k141_12914_18.
- ATP + beta-D-Glucosamine => H+ + ADP + D-Glucosamine phosphate in the cytosol. ATP:D-glucosamine 6-phosphotransferase (EC 2.7.1.1, 2.7.1.2), encoded by TRUNC_070__k141_12914_18.
- ATP + FRUCTOSE => H+ + ADP + 6-O-phosphonato-beta-D-fructofuranose in the cytosol. ATP:D-fructose 6-phosphotransferase (EC 2.7.1.1, 2.7.1.2), encoded by TRUNC_070__k141_12914_18.
- L-ribulose-5-phosphate <=> L-Xylulose 5-phosphate in the cytosol. Ribulose Phosphate 3 Epimerase (EC 5.1.3.1), no gene assigned.